Phenylalanine metabolism in [Ruminococcus] torques ATCC 27756
Subsystem of Ruminococcus torques ATCC 27756 (Venkateshwaran-32/microbiome_butyrate_production_research-), a genome-scale metabolic model of [Ruminococcus] torques ATCC 27756. It holds 11 reactions and 12 genes.

1. 3-deoxy-D-arabino-heptulosonate 7-phosphate synthetase (DDPA), EC 4.1.2.15
   D-Erythrose 4-phosphate + H2O + Phosphoenolpyruvate => 2-Dehydro-3-deoxy-D-arabino-heptonate 7-phosphate + phosphate  (cytoplasm)
   Genes: 411460.6.peg.1136 and 411460.6.peg.1217

2. 3-dehydroquinate synthase (DHQS), EC 4.2.3.4
   2-Dehydro-3-deoxy-D-arabino-heptonate 7-phosphate => 3-Dehydroquinate + phosphate  (cytoplasm)
   Genes: 411460.6.peg.1216

3. 3-dehydroquinate dehydratase, irreversible (DHQTi), EC 4.2.1.10
   3-Dehydroquinate => 3-Dehydroshikimate + H2O  (cytoplasm)
   Genes: 411460.6.peg.1357

4. shikimate dehydrogenase (SHK3Dr), EC 1.1.1.25
   3-Dehydroshikimate + H+ + NADPH <=> NADP+ + Shikimate  (cytoplasm)
   Genes: 411460.6.peg.2142

5. shikimate kinase (SHKK), EC 2.7.1.71
   ATP + Shikimate => ADP + H+ + Shikimate 5-phosphate  (cytoplasm)
   Genes: 411460.6.peg.1516 or 411460.6.peg.2200

6. 3-phosphoshikimate 1-carboxyvinyltransferase (PSCVT), EC 2.5.1.19
   Phosphoenolpyruvate + Shikimate 5-phosphate <=> 5-O-(1-Carboxyvinyl)-3-phosphoshikimate + phosphate  (cytoplasm)
   Genes: 411460.6.peg.1066

7. chorismate synthase (CHORS), EC 4.2.3.5
   5-O-(1-Carboxyvinyl)-3-phosphoshikimate => chorismate + phosphate  (cytoplasm)
   Genes: 411460.6.peg.1174

8. chorismate mutase (CHORM), EC 5.4.99.5
   chorismate => Prephenate  (cytoplasm)
   Genes: 411460.6.peg.1132 or 411460.6.peg.1516

9. L-arogenate:2-oxoglutarate aminotransferase (LARGNAT), EC 2.6.1.57
   L-Arogenate + Oxaloacetate <=> L-aspartate(1-) + Prephenate  (cytoplasm)
   Genes: 411460.6.peg.791

10. prephenate dehydratase (PPNDH), EC 4.2.1.51
   H+ + Prephenate => CO2 + H2O + keto-phenylpyruvate  (cytoplasm)
   Genes: 411460.6.peg.1132

11. Phenylalanine Transaminase (PHETA1), EC 2.6.1.1, 2.6.1.42, 2.6.1.5, 2.6.1.57, 2.6.1.58, 2.6.1.9
   2-Oxoglutarate + L-phenylalanine <=> L-glutamate(1-) + keto-phenylpyruvate  (cytoplasm)
   Genes: 411460.6.peg.792